Generated by homology with MetaCyc database (JunGeng/Microbiota-D3): UMP biosynthesis II
Organism: Segatella copri DSM 18205
4 reactions and 3 genes.

- (S)-dihydroorotate + H2O <=> N-carbamoyl-L-aspartate + H+ in the system. dihydroorotase;dihydrooratase (EC 3.5.2.3), encoded by carB or carB.
- carbamoyl phosphate + L-aspartate <=> N-carbamoyl-L-aspartate + H+ + phosphate in the system. aspartate carbamoyltransferase;aspartate transcarbamylase (EC 2.1.3.2), encoded by pyrI or carB or carB.
- 2 ATP + L-glutamine + hydrogencarbonate + H2O => 2 ADP + carbamoyl phosphate + L-glutamate + 2 H+ + phosphate in the system. carbamoyl phosphate synthase;carbamoyl-phosphate synthetase;carbamoyl phosphate synthetase;glutamine-dependent carbamoyl-phosphate synthase;carbamoyl-phosphate synthase (glutamine-hydrolysing) (EC 6.3.5.5), encoded by carB or carB.
- orotidine 5'-phosphate + diphosphate <=> orotate + 5-phospho-alpha-D-ribose 1-diphosphate in the system. orotate phosphoribosyltransferase (EC 2.4.2.10), encoded by pyrE.

Genes: carB, pyrI, pyrE